A KEGG organism pathway
Organism: Candidatus Caldarchaeum subterraneum (Prokaryotes > Archaea > Nitrososphaerota > Caldarchaeum)
Projected from a reference pathway through KEGG orthologs, so not all of it need apply to this organism.

## Reactions
* Acetoacetyl-[acp] => (3R)-3-Hydroxybutanoyl-[acyl-carrier protein]. (3R)-3-Hydroxybutanoyl-[acyl-carrier protein] + NADP+ <=> Acetoacetyl-[acp] + NADPH + H+ (R04533, EC 1.1.1.100). Catalysed by 3-oxoacyl-[acyl-carrier protein] reductase: CSUB_C0565.
* 3-Oxohexanoyl-[acp] => (3R)-3-Hydroxyhexanoyl-[acyl-carrier protein]. (3R)-3-Hydroxyhexanoyl-[acyl-carrier protein] + NADP+ <=> 3-Oxohexanoyl-[acp] + NADPH + H+ (R04953, EC 1.1.1.100). Catalysed by 3-oxoacyl-[acyl-carrier protein] reductase: CSUB_C0565.
* 3-Oxooctanoyl-[acp] => (3R)-3-Hydroxyoctanoyl-[acyl-carrier protein]. (3R)-3-Hydroxyoctanoyl-[acyl-carrier protein] + NADP+ <=> 3-Oxooctanoyl-[acp] + NADPH + H+ (R04536, EC 1.1.1.100). Catalysed by 3-oxoacyl-[acyl-carrier protein] reductase: CSUB_C0565.
* 3-Oxodecanoyl-[acp] => (3R)-3-Hydroxydecanoyl-[acyl-carrier protein]. (3R)-3-Hydroxydecanoyl-[acyl-carrier protein] + NADP+ <=> 3-Oxodecanoyl-[acp] + NADPH (R04534, EC 1.1.1.100). Catalysed by 3-oxoacyl-[acyl-carrier protein] reductase: CSUB_C0565.
* 3-Oxododecanoyl-[acp] => (3R)-3-Hydroxydodecanoyl-[acyl-carrier protein]. (3R)-3-Hydroxydodecanoyl-[acyl-carrier protein] + NADP+ <=> 3-Oxododecanoyl-[acp] + NADPH + H+ (R04964, EC 1.1.1.100). Catalysed by 3-oxoacyl-[acyl-carrier protein] reductase: CSUB_C0565.
* 3-Oxotetradecanoyl-[acp] => (3R)-3-Hydroxytetradecanoyl-[acyl-carrier protein]. (3R)-3-Hydroxytetradecanoyl-[acyl-carrier protein] + NADP+ <=> 3-Oxotetradecanoyl-[acp] + NADPH + H+ (R04566, EC 1.1.1.100). Catalysed by 3-oxoacyl-[acyl-carrier protein] reductase: CSUB_C0565.
* 3-Oxohexadecanoyl-[acp] => (3R)-3-Hydroxypalmitoyl-[acyl-carrier protein]. (3R)-3-Hydroxypalmitoyl-[acyl-carrier protein] + NADP+ <=> 3-Oxohexadecanoyl-[acp] + NADPH + H+ (R04543, EC 1.1.1.100). Catalysed by 3-oxoacyl-[acyl-carrier protein] reductase: CSUB_C0565.
* Palmitoyl-CoA => trans-Hexadec-2-enoyl-CoA. Palmitoyl-CoA + FAD <=> trans-Hexadec-2-enoyl-CoA + FADH2 (R01279, EC 1.3.8.7). Catalysed by acyl-CoA dehydrogenase: CSUB_C0246, CSUB_C1337, CSUB_C1355.
* Tetradecanoyl-CoA => trans-Tetradec-2-enoyl-CoA. Tetradecanoyl-CoA + FAD <=> trans-Tetradec-2-enoyl-CoA + FADH2 (R03990, EC 1.3.8.7). Catalysed by acyl-CoA dehydrogenase: CSUB_C0246, CSUB_C1337, CSUB_C1355.
* Lauroyl-CoA => 2-trans-Dodecenoyl-CoA. Lauroyl-CoA + FAD <=> 2-trans-Dodecenoyl-CoA + FADH2 (R03857, EC 1.3.8.7). Catalysed by acyl-CoA dehydrogenase: CSUB_C0246, CSUB_C1337, CSUB_C1355.
* Decanoyl-CoA => trans-Dec-2-enoyl-CoA. Decanoyl-CoA + FAD <=> trans-Dec-2-enoyl-CoA + FADH2 (R04754, EC 1.3.8.7). Catalysed by acyl-CoA dehydrogenase: CSUB_C0246, CSUB_C1337, CSUB_C1355.
* Octanoyl-CoA => trans-Oct-2-enoyl-CoA. Octanoyl-CoA + FAD <=> trans-Oct-2-enoyl-CoA + FADH2 (R03777, EC 1.3.8.7). Catalysed by acyl-CoA dehydrogenase: CSUB_C0246, CSUB_C1337, CSUB_C1355.
* Hexanoyl-CoA => trans-Hex-2-enoyl-CoA. Hexanoyl-CoA + FAD <=> trans-Hex-2-enoyl-CoA + FADH2 (R04751, EC 1.3.8.7). Catalysed by acyl-CoA dehydrogenase: CSUB_C0246, CSUB_C1337, CSUB_C1355.
* 3-Oxohexanoyl-CoA <=> Butanoyl-CoA + Acetyl-CoA. Acetyl-CoA + Butanoyl-CoA <=> CoA + 3-Oxohexanoyl-CoA (R01177, EC 2.3.1.9). Catalysed by acetyl-CoA C-acetyltransferase: CSUB_C0373, CSUB_C1353, CSUB_C1354, CSUB_C1470.
* Butanoyl-CoA <=> Crotonoyl-CoA. Butanoyl-CoA + FAD <=> FADH2 + Crotonoyl-CoA (R01175, EC 1.3.8.7). Catalysed by acyl-CoA dehydrogenase: CSUB_C0246, CSUB_C1337, CSUB_C1355.
* Acetoacetyl-CoA <=> Acetyl-CoA. 2 Acetyl-CoA <=> CoA + Acetoacetyl-CoA (R00238, EC 2.3.1.9). Catalysed by acetyl-CoA C-acetyltransferase: CSUB_C0373, CSUB_C1353, CSUB_C1354, CSUB_C1470.
* Hexadecanoic acid => Palmitoyl-CoA. ATP + Hexadecanoic acid + CoA <=> AMP + Palmitoyl-CoA + Diphosphate (R01280, EC 6.2.1.3). Catalysed by long-chain-fatty-acid---CoA ligase: CSUB_C1648.
* 3-Oxostearoyl-[acp] => (3R)-3-Hydroxyoctadecanoyl-[acyl-carrier protein]. 3-Oxostearoyl-[acp] + NADPH + H+ <=> (3R)-3-Hydroxyoctadecanoyl-[acyl-carrier protein] + NADP+ (R07763, EC 1.1.1.100). Catalysed by 3-oxoacyl-[acyl-carrier protein] reductase: CSUB_C0565.

Name of this pathway: Fatty acid metabolism - Candidatus Caldarchaeum subterraneum
KEGG pathway csu01212
Class: Pathway map

## Modules complete in this genome
* beta-Oxidation, acyl-CoA synthesis (M00086)
